GCA_003479805.1 (dienerlab/2026_strain_course): ethylene glycol biosynthesis (engineered)
Organism: an organism or community that the file does not name
5 reactions and 3 genes.

1. Ethanol:NADP+ oxidoreductase, EC 1.1.1.2
   NADP + Ethanol <-> H+ + NADPH + Acetaldehyde  (cytosol)
   Genes: QUHV01000003_1_113 or QUHV01000007_1_54 or QUHV01000015_1_38
   KEGG R00746; MetaNetX MNXR95726

2. Glycerol:NADP+ oxidoreductase, EC 1.1.1.2
   NADP + Glycerol <-> H+ + NADPH + D-Glyceraldehyde  (cytosol)
   Genes: QUHV01000003_1_113 or QUHV01000007_1_54 or QUHV01000015_1_38
   KEGG R01041; MetaNetX MNXR95711

3. (R)-Mevalonate:NADP+ oxidoreductase, EC 1.1.1.2
   NADPH + Mevaldate -> NADP + Mevalonic acid  (cytosol)
   Genes: QUHV01000003_1_113 or QUHV01000007_1_54 or QUHV01000015_1_38
   KEGG R02247; MetaNetX MNXR107404

4. indole-3-ethanol:NADP+ oxidoreductase, EC 1.1.1.2
   NADP + Tryptophol <-> H+ + NADPH + Indoleacetaldehyde  (cytosol)
   Genes: QUHV01000003_1_113 or QUHV01000007_1_54 or QUHV01000015_1_38
   KEGG R02680; MetaNetX MNXR107662

5. 6-Hydroxyhexanoate:NADP+ oxidoreductase, EC 1.1.1.2
   NADP + 6-Hydroxyhexanoate <-> H+ + NADPH + 6-Oxohexanoate  (cytosol)
   Genes: QUHV01000003_1_113 or QUHV01000007_1_54 or QUHV01000015_1_38
   KEGG R05231; MetaNetX MNXR109407

Genes: QUHV01000003_1_113, QUHV01000007_1_54, QUHV01000015_1_38